Path2Models BMID000000142652: alpha-Linolenic acid metabolism
Organism: Helicobacter pylori (strain F16)
2 reactions and 1 gene.
The model assigns no subsystems; reactions are grouped by the KEGG pathway of their KEGG reaction, so a group may be only a fragment of its pathway. Arrows are two-way because the pipeline did not curate directions.

- alpha-linolenate + 1-acylglycerophosphocholine <=> a 1,2-diacyl-sn-glycero-3-phosphocholine + H2O in the intracellular. R07859 (EC 3.1.1.4), encoded by HPF16_0854. KEGG R07859.
- 2-acylglycerophosphocholine + alpha-linolenate <=> a 1,2-diacyl-sn-glycero-3-phosphocholine + H2O in the intracellular. R07860 (EC 3.1.1.32), encoded by HPF16_0854. KEGG R07860.